A KEGG organism pathway
Organism: Escherichia coli O78:H11:K80 H10407 (ETEC) (Prokaryotes > Bacteria > Enterobacteria > Escherichia)
Projected from a reference pathway through KEGG orthologs, so not all of it need apply to this organism.

Reactions:
  trans-3-Chloro-2-propene-1-ol => trans-3-Chloroallyl aldehyde. trans-3-Chloro-2-propene-1-ol + NAD+ <=> trans-3-Chloroallyl aldehyde + NADH + H+ (R05233, EC 1.1.1.1). Catalysed by S-(hydroxymethyl)glutathione dehydrogenase / alcohol dehydrogenase: ETEC_0412; acetaldehyde dehydrogenase / alcohol dehydrogenase: ETEC_1343; alcohol dehydrogenase, propanol-preferring: ETEC_1548; alcohol dehydrogenase: ETEC_3833.
  cis-3-Chloro-2-propene-1-ol => cis-3-Chloroallyl aldehyde. cis-3-Chloro-2-propene-1-ol + NAD+ <=> cis-3-Chloroallyl aldehyde + NADH + H+ (R05234, EC 1.1.1.1). Catalysed by S-(hydroxymethyl)glutathione dehydrogenase / alcohol dehydrogenase: ETEC_0412; acetaldehyde dehydrogenase / alcohol dehydrogenase: ETEC_1343; alcohol dehydrogenase, propanol-preferring: ETEC_1548; alcohol dehydrogenase: ETEC_3833.

Name of this pathway: Chloroalkane and chloroalkene degradation - Escherichia coli O78:H11:K80 H10407 (ETEC)
KEGG pathway elh00625
Class: Metabolism > Xenobiotics biodegradation and metabolism
